A KEGG organism pathway
Organism: Synechococcus sp. WH 8109 (Prokaryotes > Bacteria > Cyanobacteriota > Synechococcus) (part 1 of 6)
Genes are placed on KEGG's reference pathway by orthology. The organism may not use every step.

Reaction sequence 1
Step 1: Acetyl-[acyl-carrier protein] + Malonyl-[acyl-carrier protein] <=> Acetoacetyl-[acp]. Acetyl-[acyl-carrier protein] + Malonyl-[acyl-carrier protein] <=> Acetoacetyl-[acp] + CO2 + Acyl-carrier protein (R04355, EC 2.3.1.179). Catalysed by 3-oxoacyl-[acyl-carrier-protein] synthase II: fabF (Syncc8109_0148).
Step 2: Acetoacetyl-[acp] <=> (3R)-3-Hydroxybutanoyl-[acyl-carrier protein]. (3R)-3-Hydroxybutanoyl-[acyl-carrier protein] + NADP+ <=> Acetoacetyl-[acp] + NADPH + H+ (R04533, EC 1.1.1.100). Catalysed by 3-oxoacyl-[acyl-carrier protein] reductase: fabG (Syncc8109_0675).
Step 3: (3R)-3-Hydroxybutanoyl-[acyl-carrier protein] <=> But-2-enoyl-[acyl-carrier protein]. (3R)-3-Hydroxybutanoyl-[acyl-carrier protein] <=> But-2-enoyl-[acyl-carrier protein] + H2O (R04428, EC 4.2.1.59). Catalysed by 3-hydroxyacyl-[acyl-carrier-protein] dehydratase: fabZ (Syncc8109_2206).
Step 4: But-2-enoyl-[acyl-carrier protein] <=> Butyryl-[acp]. Butyryl-[acp] + NAD+ <=> But-2-enoyl-[acyl-carrier protein] + NADH + H+ (R04429, EC 1.3.1.9). Catalysed by enoyl-[acyl-carrier protein] reductase I: fabI (Syncc8109_0212). Alternatively: Butyryl-[acp] + NADP+ <=> But-2-enoyl-[acyl-carrier protein] + NADPH + H+ (R04430, EC 1.3.1.10). Catalysed by enoyl-[acyl-carrier protein] reductase I: fabI.
Step 5: Butyryl-[acp] + Malonyl-[acyl-carrier protein] <=> 3-Oxohexanoyl-[acp]. Butyryl-[acp] + Malonyl-[acyl-carrier protein] <=> 3-Oxohexanoyl-[acp] + CO2 + Acyl-carrier protein (R04952, EC 2.3.1.179). Catalysed by 3-oxoacyl-[acyl-carrier-protein] synthase II: fabF.
Step 6: 3-Oxohexanoyl-[acp] <=> (3R)-3-Hydroxyhexanoyl-[acyl-carrier protein]. (3R)-3-Hydroxyhexanoyl-[acyl-carrier protein] + NADP+ <=> 3-Oxohexanoyl-[acp] + NADPH + H+ (R04953, EC 1.1.1.100). Catalysed by 3-oxoacyl-[acyl-carrier protein] reductase: fabG.
Step 7: (3R)-3-Hydroxyhexanoyl-[acyl-carrier protein] <=> trans-Hex-2-enoyl-[acp]. (3R)-3-Hydroxyhexanoyl-[acyl-carrier protein] <=> trans-Hex-2-enoyl-[acp] + H2O (R04954, EC 4.2.1.59). Catalysed by 3-hydroxyacyl-[acyl-carrier-protein] dehydratase: fabZ.
Step 8: trans-Hex-2-enoyl-[acp] <=> Hexanoyl-[acp]. Hexanoyl-[acp] + NAD+ <=> trans-Hex-2-enoyl-[acp] + NADH + H+ (R04955, EC 1.3.1.9). Catalysed by enoyl-[acyl-carrier protein] reductase I: fabI. Alternatively: Hexanoyl-[acp] + NADP+ <=> trans-Hex-2-enoyl-[acp] + NADPH + H+ (R04956, EC 1.3.1.10). Catalysed by enoyl-[acyl-carrier protein] reductase I: fabI.
Step 9: Hexanoyl-[acp] + Malonyl-[acyl-carrier protein] <=> 3-Oxooctanoyl-[acp]. Hexanoyl-[acp] + Malonyl-[acyl-carrier protein] <=> 3-Oxooctanoyl-[acp] + CO2 + Acyl-carrier protein (R04957, EC 2.3.1.179). Catalysed by 3-oxoacyl-[acyl-carrier-protein] synthase II: fabF.
Step 10: 3-Oxooctanoyl-[acp] <=> (3R)-3-Hydroxyoctanoyl-[acyl-carrier protein]. (3R)-3-Hydroxyoctanoyl-[acyl-carrier protein] + NADP+ <=> 3-Oxooctanoyl-[acp] + NADPH + H+ (R04536, EC 1.1.1.100). Catalysed by 3-oxoacyl-[acyl-carrier protein] reductase: fabG.
Step 11: (3R)-3-Hydroxyoctanoyl-[acyl-carrier protein] <=> trans-Oct-2-enoyl-[acp]. (3R)-3-Hydroxyoctanoyl-[acyl-carrier protein] <=> trans-Oct-2-enoyl-[acp] + H2O (R04537, EC 4.2.1.59). Catalysed by 3-hydroxyacyl-[acyl-carrier-protein] dehydratase: fabZ.
Step 12: trans-Oct-2-enoyl-[acp] <=> Octanoyl-[acp]. Octanoyl-[acp] + NAD+ <=> trans-Oct-2-enoyl-[acp] + NADH + H+ (R04958, EC 1.3.1.9). Catalysed by enoyl-[acyl-carrier protein] reductase I: fabI. Alternatively: Octanoyl-[acp] + NADP+ <=> trans-Oct-2-enoyl-[acp] + NADPH + H+ (R04959, EC 1.3.1.10). Catalysed by enoyl-[acyl-carrier protein] reductase I: fabI.
Step 13: Octanoyl-[acp] + Malonyl-[acyl-carrier protein] <=> 3-Oxodecanoyl-[acp]. Octanoyl-[acp] + Malonyl-[acyl-carrier protein] <=> 3-Oxodecanoyl-[acp] + CO2 + Acyl-carrier protein (R04960, EC 2.3.1.179). Catalysed by 3-oxoacyl-[acyl-carrier-protein] synthase II: fabF.
Step 14: 3-Oxodecanoyl-[acp] <=> (3R)-3-Hydroxydecanoyl-[acyl-carrier protein]. (3R)-3-Hydroxydecanoyl-[acyl-carrier protein] + NADP+ <=> 3-Oxodecanoyl-[acp] + NADPH (R04534, EC 1.1.1.100). Catalysed by 3-oxoacyl-[acyl-carrier protein] reductase: fabG.
Step 15: (3R)-3-Hydroxydecanoyl-[acyl-carrier protein] <=> trans-Dec-2-enoyl-[acp]. (3R)-3-Hydroxydecanoyl-[acyl-carrier protein] <=> trans-Dec-2-enoyl-[acp] + H2O (R04535, EC 4.2.1.59). Catalysed by 3-hydroxyacyl-[acyl-carrier-protein] dehydratase: fabZ.
Step 16: trans-Dec-2-enoyl-[acp] <=> Decanoyl-[acp]. Decanoyl-[acp] + NAD+ <=> trans-Dec-2-enoyl-[acp] + NADH + H+ (R04961, EC 1.3.1.9). Catalysed by enoyl-[acyl-carrier protein] reductase I: fabI. Alternatively: Decanoyl-[acp] + NADP+ <=> trans-Dec-2-enoyl-[acp] + NADPH + H+ (R04962, EC 1.3.1.10). Catalysed by enoyl-[acyl-carrier protein] reductase I: fabI.
Step 17: Decanoyl-[acp] + Malonyl-[acyl-carrier protein] <=> 3-Oxododecanoyl-[acp]. Decanoyl-[acp] + Malonyl-[acyl-carrier protein] <=> 3-Oxododecanoyl-[acp] + CO2 + Acyl-carrier protein (R04963, EC 2.3.1.179). Catalysed by 3-oxoacyl-[acyl-carrier-protein] synthase II: fabF.
Step 18: 3-Oxododecanoyl-[acp] <=> (3R)-3-Hydroxydodecanoyl-[acyl-carrier protein]. (3R)-3-Hydroxydodecanoyl-[acyl-carrier protein] + NADP+ <=> 3-Oxododecanoyl-[acp] + NADPH + H+ (R04964, EC 1.1.1.100). Catalysed by 3-oxoacyl-[acyl-carrier protein] reductase: fabG.
Step 19: (3R)-3-Hydroxydodecanoyl-[acyl-carrier protein] <=> trans-Dodec-2-enoyl-[acp]. (3R)-3-Hydroxydodecanoyl-[acyl-carrier protein] <=> trans-Dodec-2-enoyl-[acp] + H2O (R04965, EC 4.2.1.59). Catalysed by 3-hydroxyacyl-[acyl-carrier-protein] dehydratase: fabZ.
Step 20: trans-Dodec-2-enoyl-[acp] <=> Dodecanoyl-[acyl-carrier protein]. Dodecanoyl-[acyl-carrier protein] + NAD+ <=> trans-Dodec-2-enoyl-[acp] + NADH + H+ (R04724, EC 1.3.1.9). Catalysed by enoyl-[acyl-carrier protein] reductase I: fabI. Alternatively: Dodecanoyl-[acyl-carrier protein] + NADP+ <=> trans-Dodec-2-enoyl-[acp] + NADPH + H+ (R04725, EC 1.3.1.10). Catalysed by enoyl-[acyl-carrier protein] reductase I: fabI.
Step 21: Dodecanoyl-[acyl-carrier protein] + Malonyl-[acyl-carrier protein] <=> 3-Oxotetradecanoyl-[acp]. Dodecanoyl-[acyl-carrier protein] + Malonyl-[acyl-carrier protein] <=> 3-Oxotetradecanoyl-[acp] + CO2 + Acyl-carrier protein (R04726, EC 2.3.1.179). Catalysed by 3-oxoacyl-[acyl-carrier-protein] synthase II: fabF.
Step 22: 3-Oxotetradecanoyl-[acp] <=> (3R)-3-Hydroxytetradecanoyl-[acyl-carrier protein]. (3R)-3-Hydroxytetradecanoyl-[acyl-carrier protein] + NADP+ <=> 3-Oxotetradecanoyl-[acp] + NADPH + H+ (R04566, EC 1.1.1.100). Catalysed by 3-oxoacyl-[acyl-carrier protein] reductase: fabG.
Step 23: (3R)-3-Hydroxytetradecanoyl-[acyl-carrier protein] <=> trans-Tetradec-2-enoyl-[acp]. (3R)-3-Hydroxytetradecanoyl-[acyl-carrier protein] <=> trans-Tetradec-2-enoyl-[acp] + H2O (R04568, EC 4.2.1.59). Catalysed by 3-hydroxyacyl-[acyl-carrier-protein] dehydratase: fabZ.
Step 24: trans-Tetradec-2-enoyl-[acp] <=> Tetradecanoyl-[acp]. Tetradecanoyl-[acp] + NAD+ <=> trans-Tetradec-2-enoyl-[acp] + NADH + H+ (R04966, EC 1.3.1.9). Catalysed by enoyl-[acyl-carrier protein] reductase I: fabI. Alternatively: Tetradecanoyl-[acp] + NADP+ <=> trans-Tetradec-2-enoyl-[acp] + NADPH + H+ (R04967, EC 1.3.1.10). Catalysed by enoyl-[acyl-carrier protein] reductase I: fabI.
Step 25: Tetradecanoyl-[acp] + Malonyl-[acyl-carrier protein] <=> 3-Oxohexadecanoyl-[acp]. Tetradecanoyl-[acp] + Malonyl-[acyl-carrier protein] <=> 3-Oxohexadecanoyl-[acp] + CO2 + Acyl-carrier protein (R04968, EC 2.3.1.179). Catalysed by 3-oxoacyl-[acyl-carrier-protein] synthase II: fabF.
Step 26: 3-Oxohexadecanoyl-[acp] <=> (3R)-3-Hydroxypalmitoyl-[acyl-carrier protein]. (3R)-3-Hydroxypalmitoyl-[acyl-carrier protein] + NADP+ <=> 3-Oxohexadecanoyl-[acp] + NADPH + H+ (R04543, EC 1.1.1.100). Catalysed by 3-oxoacyl-[acyl-carrier protein] reductase: fabG.
Step 27: (3R)-3-Hydroxypalmitoyl-[acyl-carrier protein] <=> trans-Hexadec-2-enoyl-[acp]. (3R)-3-Hydroxypalmitoyl-[acyl-carrier protein] <=> trans-Hexadec-2-enoyl-[acp] + H2O (R04544, EC 4.2.1.59). Catalysed by 3-hydroxyacyl-[acyl-carrier-protein] dehydratase: fabZ.
Step 28: trans-Hexadec-2-enoyl-[acp] <=> Hexadecanoyl-[acp]. Hexadecanoyl-[acp] + NAD+ <=> trans-Hexadec-2-enoyl-[acp] + NADH + H+ (R04969, EC 1.3.1.9). Catalysed by enoyl-[acyl-carrier protein] reductase I: fabI. Alternatively: Hexadecanoyl-[acp] + NADP+ <=> trans-Hexadec-2-enoyl-[acp] + NADPH + H+ (R04970, EC 1.3.1.10). Catalysed by enoyl-[acyl-carrier protein] reductase I: fabI.

Reaction sequence 2
Step 1: CO2 + D-Ribulose 1,5-bisphosphate <=> 3-Phospho-D-glycerate. D-Ribulose 1,5-bisphosphate + CO2 + H2O <=> 2 3-Phospho-D-glycerate (R00024, EC 4.1.1.39). Catalysed by ribulose-bisphosphate carboxylase large chain: rbcL (Syncc8109_1955); ribulose-bisphosphate carboxylase small chain: rbcS (Syncc8109_1954).
Step 2: 3-Phospho-D-glycerate <=> 3-Phospho-D-glyceroyl phosphate. ATP + 3-Phospho-D-glycerate <=> ADP + 3-Phospho-D-glyceroyl phosphate (R01512, EC 2.7.2.3). Catalysed by phosphoglycerate kinase: pgk (Syncc8109_2568).
Step 3: 3-Phospho-D-glyceroyl phosphate <=> D-Glyceraldehyde 3-phosphate. D-Glyceraldehyde 3-phosphate + Orthophosphate + NAD+ <=> 3-Phospho-D-glyceroyl phosphate + NADH + H+ (R01061, EC 1.2.1.59). Catalysed by glyceraldehyde-3-phosphate dehydrogenase (NAD(P)+) (phosphorylating): gap2 (Syncc8109_0030). Alternatively: D-Glyceraldehyde 3-phosphate + Orthophosphate + NADP+ <=> 3-Phospho-D-glyceroyl phosphate + NADPH + H+ (R01063, EC 1.2.1.59). Catalysed by glyceraldehyde-3-phosphate dehydrogenase (NAD(P)+) (phosphorylating): gap2.
Step 4: D-Glyceraldehyde 3-phosphate <=> Glycerone phosphate (R01015, EC 5.3.1.1). Catalysed by triosephosphate isomerase (TIM): tpiA (Syncc8109_0858).
Step 5: D-Glyceraldehyde 3-phosphate + Glycerone phosphate <=> D-Fructose 1,6-bisphosphate. D-Fructose 1,6-bisphosphate <=> Glycerone phosphate + D-Glyceraldehyde 3-phosphate (R01068, EC 4.1.2.13). Catalysed by fructose-bisphosphate aldolase, class II: cbbA (Syncc8109_0824).
Step 6: D-Fructose 1,6-bisphosphate <=> D-Fructose 6-phosphate. D-Fructose 1,6-bisphosphate + H2O <=> D-Fructose 6-phosphate + Orthophosphate (R00762, EC 3.1.3.11). Catalysed by fructose-1,6-bisphosphatase II / sedoheptulose-1,7-bisphosphatase: glpX (Syncc8109_1438).
Step 7: D-Fructose 6-phosphate + D-Glyceraldehyde 3-phosphate <=> D-Erythrose 4-phosphate + D-Xylulose 5-phosphate (R01067, EC 2.2.1.1). Catalysed by transketolase: tktA (Syncc8109_0147).
Step 8: D-Erythrose 4-phosphate + Glycerone phosphate <=> Sedoheptulose 1,7-bisphosphate. Sedoheptulose 1,7-bisphosphate <=> Glycerone phosphate + D-Erythrose 4-phosphate (R01829, EC 4.1.2.13). Catalysed by fructose-bisphosphate aldolase, class II: cbbA.
Step 9: From the product of step 7: D-Erythrose 4-phosphate + D-Fructose 6-phosphate <=> Sedoheptulose 7-phosphate + D-Glyceraldehyde 3-phosphate. Sedoheptulose 7-phosphate + D-Glyceraldehyde 3-phosphate <=> D-Erythrose 4-phosphate + D-Fructose 6-phosphate (R08575, EC 2.2.1.2). Catalysed by transaldolase: tal (Syncc8109_0775).
Step 10: From the product of step 8: Sedoheptulose 1,7-bisphosphate <=> Sedoheptulose 7-phosphate. Sedoheptulose 1,7-bisphosphate + H2O <=> Sedoheptulose 7-phosphate + Orthophosphate (R01845, EC 3.1.3.11, 3.1.3.37). Catalysed by fructose-1,6-bisphosphatase II / sedoheptulose-1,7-bisphosphatase: glpX.
Step 11: Sedoheptulose 7-phosphate + D-Glyceraldehyde 3-phosphate <=> D-Ribose 5-phosphate + D-Xylulose 5-phosphate (R01641, EC 2.2.1.1). Catalysed by transketolase: tktA.
Step 12: D-Ribose 5-phosphate <=> D-Ribulose 5-phosphate (R01056, EC 5.3.1.6). Catalysed by ribose 5-phosphate isomerase A: rpiA (Syncc8109_2161).
Step 13: From the product of step 11: D-Xylulose 5-phosphate <=> D-Ribulose 5-phosphate. D-Ribulose 5-phosphate <=> D-Xylulose 5-phosphate (R01529, EC 5.1.3.1). Catalysed by ribulose-phosphate 3-epimerase: rpe (Syncc8109_1439).
Step 14: D-Ribulose 5-phosphate <=> D-Ribulose 1,5-bisphosphate. ATP + D-Ribulose 5-phosphate <=> ADP + D-Ribulose 1,5-bisphosphate (R01523, EC 2.7.1.19). Catalysed by phosphoribulokinase: prk (Syncc8109_0816).

Reaction sequence 3
Step 1: 5-Phospho-alpha-D-ribose 1-diphosphate + L-Glutamine <=> 5-Phosphoribosylamine. 5-Phosphoribosylamine + Diphosphate + L-Glutamate <=> L-Glutamine + 5-Phospho-alpha-D-ribose 1-diphosphate + H2O (R01072, EC 2.4.2.14). Catalysed by amidophosphoribosyltransferase: purF (Syncc8109_0005).
Step 2: 5-Phosphoribosylamine <=> 5'-Phosphoribosylglycinamide. ATP + 5-Phosphoribosylamine + Glycine <=> ADP + Orthophosphate + 5'-Phosphoribosylglycinamide (R04144, EC 6.3.4.13). Catalysed by phosphoribosylamine---glycine ligase: purD (Syncc8109_2211).
Step 3: 5'-Phosphoribosylglycinamide <=> 5'-Phosphoribosyl-N-formylglycinamide. 10-Formyltetrahydrofolate + 5'-Phosphoribosylglycinamide <=> Tetrahydrofolate + 5'-Phosphoribosyl-N-formylglycinamide (R04325, EC 2.1.2.2). Catalysed by phosphoribosylglycinamide formyltransferase 1: purN (Syncc8109_1277). Alternatively: Formate + ATP + 5'-Phosphoribosylglycinamide <=> ADP + Orthophosphate + 5'-Phosphoribosyl-N-formylglycinamide (R06974, EC 6.3.1.21). Catalysed by phosphoribosylglycinamide formyltransferase 2: purT (Syncc8109_2756).
Step 4: 5'-Phosphoribosyl-N-formylglycinamide <=> 2-(Formamido)-N1-(5'-phosphoribosyl)acetamidine. ATP + 5'-Phosphoribosyl-N-formylglycinamide + L-Glutamine + H2O <=> ADP + Orthophosphate + 2-(Formamido)-N1-(5'-phosphoribosyl)acetamidine + L-Glutamate (R04463, EC 6.3.5.3). Catalysed by phosphoribosylformylglycinamidine synthase subunit PurS: Syncc8109_0827; phosphoribosylformylglycinamidine synthase subunit PurQ / glutaminase: purQ_(purL (Syncc8109_0826); phosphoribosylformylglycinamidine synthase subunit PurL: purL (Syncc8109_0004).
Step 5: 2-(Formamido)-N1-(5'-phosphoribosyl)acetamidine <=> Aminoimidazole ribotide. ATP + 2-(Formamido)-N1-(5'-phosphoribosyl)acetamidine <=> ADP + Orthophosphate + Aminoimidazole ribotide (R04208, EC 6.3.3.1). Catalysed by phosphoribosylformylglycinamidine cyclo-ligase: purM (Syncc8109_0430).
Step 6: Aminoimidazole ribotide <=> 5-Carboxyamino-1-(5-phospho-D-ribosyl)imidazole. ATP + Aminoimidazole ribotide + HCO3- <=> ADP + Orthophosphate + 5-Carboxyamino-1-(5-phospho-D-ribosyl)imidazole (R07404, EC 6.3.4.18). Catalysed by 5-(carboxyamino)imidazole ribonucleotide synthase: purK (Syncc8109_1222).
Step 7: 5-Carboxyamino-1-(5-phospho-D-ribosyl)imidazole <=> 1-(5-Phospho-D-ribosyl)-5-amino-4-imidazolecarboxylate (R07405, EC 5.4.99.18). Catalysed by 5-(carboxyamino)imidazole ribonucleotide mutase: purE (Syncc8109_2534).
Step 8: 1-(5-Phospho-D-ribosyl)-5-amino-4-imidazolecarboxylate <=> 1-(5'-Phosphoribosyl)-5-amino-4-(N-succinocarboxamide)-imidazole. ATP + 1-(5-Phospho-D-ribosyl)-5-amino-4-imidazolecarboxylate + L-Aspartate <=> ADP + Orthophosphate + 1-(5'-Phosphoribosyl)-5-amino-4-(N-succinocarboxamide)-imidazole (R04591, EC 6.3.2.6). Catalysed by phosphoribosylaminoimidazole-succinocarboxamide synthase: purC (Syncc8109_2209).
Step 9: 1-(5'-Phosphoribosyl)-5-amino-4-(N-succinocarboxamide)-imidazole <=> 1-(5'-Phosphoribosyl)-5-amino-4-imidazolecarboxamide. 1-(5'-Phosphoribosyl)-5-amino-4-(N-succinocarboxamide)-imidazole <=> Fumarate + 1-(5'-Phosphoribosyl)-5-amino-4-imidazolecarboxamide (R04559, EC 4.3.2.2). Catalysed by adenylosuccinate lyase: purB (Syncc8109_2289).
Step 10: 1-(5'-Phosphoribosyl)-5-amino-4-imidazolecarboxamide <=> 1-(5'-Phosphoribosyl)-5-formamido-4-imidazolecarboxamide. 10-Formyltetrahydrofolate + 1-(5'-Phosphoribosyl)-5-amino-4-imidazolecarboxamide <=> Tetrahydrofolate + 1-(5'-Phosphoribosyl)-5-formamido-4-imidazolecarboxamide (R04560, EC 2.1.2.3). Catalysed by phosphoribosylaminoimidazolecarboxamide formyltransferase / IMP cyclohydrolase: purH (Syncc8109_0240).
Step 11: 1-(5'-Phosphoribosyl)-5-formamido-4-imidazolecarboxamide <=> IMP. IMP + H2O <=> 1-(5'-Phosphoribosyl)-5-formamido-4-imidazolecarboxamide (R01127, EC 3.5.4.10). Catalysed by phosphoribosylaminoimidazolecarboxamide formyltransferase / IMP cyclohydrolase: purH.

Reaction sequence 4
Step 1: beta-D-Glucose 6-phosphate <=> D-Glucono-1,5-lactone 6-phosphate. beta-D-Glucose 6-phosphate + NADP+ <=> D-Glucono-1,5-lactone 6-phosphate + NADPH + H+ (R02736, EC 1.1.1.363, 1.1.1.49). Catalysed by glucose-6-phosphate 1-dehydrogenase: zwf (Syncc8109_2013). Alternatively: beta-D-Glucose 6-phosphate + NAD+ <=> D-Glucono-1,5-lactone 6-phosphate + NADH + H+ (R10907, EC 1.1.1.363). Catalysed by glucose-6-phosphate 1-dehydrogenase: zwf.
Step 2: D-Glucono-1,5-lactone 6-phosphate <=> 6-Phospho-D-gluconate. D-Glucono-1,5-lactone 6-phosphate + H2O <=> 6-Phospho-D-gluconate (R02035, EC 3.1.1.31). Catalysed by 6-phosphogluconolactonase: pgl (Syncc8109_1434).
Step 3: 6-Phospho-D-gluconate <=> D-Ribulose 5-phosphate. 6-Phospho-D-gluconate + NADP+ <=> D-Ribulose 5-phosphate + CO2 + NADPH + H+ (R01528, EC 1.1.1.44). Catalysed by 6-phosphogluconate dehydrogenase: gnd (Syncc8109_1435). Alternatively: 6-Phospho-D-gluconate + NAD+ <=> D-Ribulose 5-phosphate + CO2 + NADH + H+ (R10221, EC 1.1.1.343). Catalysed by 6-phosphogluconate dehydrogenase: gnd.
Step 4: D-Ribulose 5-phosphate <=> D-Xylulose 5-phosphate. Reaction R01529 (rpe), as in step 13 of reaction sequence 2.
Step 5: From the product of step 3: D-Ribulose 5-phosphate <=> D-Ribose 5-phosphate. Reaction R01056 (rpiA), as in step 12 of reaction sequence 2.
Step 6: D-Ribose 5-phosphate + D-Xylulose 5-phosphate <=> Sedoheptulose 7-phosphate + D-Glyceraldehyde 3-phosphate. Reaction R01641 (tktA), as in step 11 of reaction sequence 2.
Step 7: Sedoheptulose 7-phosphate + D-Glyceraldehyde 3-phosphate <=> D-Erythrose 4-phosphate + D-Fructose 6-phosphate. Reaction R08575 (tal), as in step 9 of reaction sequence 2.
Step 8: D-Erythrose 4-phosphate + D-Xylulose 5-phosphate <=> D-Fructose 6-phosphate + D-Glyceraldehyde 3-phosphate. Reaction R01067 (tktA), as in step 7 of reaction sequence 2.
Step 9: D-Fructose 6-phosphate <=> alpha-D-Glucose 6-phosphate. alpha-D-Glucose 6-phosphate <=> D-Fructose 6-phosphate (R13199, EC 5.3.1.9). Catalysed by glucose-6-phosphate isomerase: pgi (Syncc8109_1284).
Step 10: alpha-D-Glucose 6-phosphate <=> beta-D-Glucose 6-phosphate (R02739, EC 5.3.1.9). Catalysed by glucose-6-phosphate isomerase: pgi.

Reaction sequence 5
Step 1: Pyruvate <=> (S)-2-Acetolactate. (S)-2-Acetolactate + CO2 <=> 2 Pyruvate (R00226, EC 2.2.1.6). Catalysed by acetolactate synthase I/II/III large subunit: ilvB (Syncc8109_1985); acetolactate synthase I/III small subunit: ilvN (Syncc8109_2092).
Step 2: (S)-2-Acetolactate <=> 3-Hydroxy-3-methyl-2-oxobutanoic acid (R05071, EC 1.1.1.86). Catalysed by ketol-acid reductoisomerase: ilvC (Syncc8109_1889).
Step 3: 3-Hydroxy-3-methyl-2-oxobutanoic acid => (R)-2,3-Dihydroxy-3-methylbutanoate. (R)-2,3-Dihydroxy-3-methylbutanoate + NADP+ <=> 3-Hydroxy-3-methyl-2-oxobutanoic acid + NADPH + H+ (R04440, EC 1.1.1.86). Catalysed by ketol-acid reductoisomerase: ilvC.
  Alternative to steps 2-3: (S)-2-Acetolactate => (R)-2,3-Dihydroxy-3-methylbutanoate. (R)-2,3-Dihydroxy-3-methylbutanoate + NADP+ <=> (S)-2-Acetolactate + NADPH + H+ (R04439, EC 1.1.1.86). Catalysed by ketol-acid reductoisomerase: ilvC.
Step 4: (R)-2,3-Dihydroxy-3-methylbutanoate <=> 3-Methyl-2-oxobutanoic acid. (R)-2,3-Dihydroxy-3-methylbutanoate <=> 3-Methyl-2-oxobutanoic acid + H2O (R04441, EC 4.2.1.9). Catalysed by dihydroxy-acid dehydratase: ilvD (Syncc8109_1431).
Step 5: 3-Methyl-2-oxobutanoic acid <=> L-Valine. L-Valine + 2-Oxoglutarate <=> 3-Methyl-2-oxobutanoic acid + L-Glutamate (R01214, EC 2.6.1.42). Catalysed by branched-chain amino acid aminotransferase: ilvE (Syncc8109_1302).
Step 6: New starting compound: 2-Oxobutanoate <=> (S)-2-Aceto-2-hydroxybutanoate. Pyruvate + 2-Oxobutanoate <=> (S)-2-Aceto-2-hydroxybutanoate + CO2 (R08648, EC 2.2.1.6). Catalysed by acetolactate synthase I/II/III large subunit: ilvB; acetolactate synthase I/III small subunit: ilvN.
Step 7: (S)-2-Aceto-2-hydroxybutanoate <=> (R)-3-Hydroxy-3-methyl-2-oxopentanoate (R05069, EC 1.1.1.86). Catalysed by ketol-acid reductoisomerase: ilvC.
Step 8: (R)-3-Hydroxy-3-methyl-2-oxopentanoate => (R)-2,3-Dihydroxy-3-methylpentanoate. (R)-2,3-Dihydroxy-3-methylpentanoate + NADP+ <=> (R)-3-Hydroxy-3-methyl-2-oxopentanoate + NADPH + H+ (R05068, EC 1.1.1.86). Catalysed by ketol-acid reductoisomerase: ilvC.
Step 9: (R)-2,3-Dihydroxy-3-methylpentanoate <=> (S)-3-Methyl-2-oxopentanoic acid. (R)-2,3-Dihydroxy-3-methylpentanoate <=> (S)-3-Methyl-2-oxopentanoic acid + H2O (R05070, EC 4.2.1.9). Catalysed by dihydroxy-acid dehydratase: ilvD.
Step 10: (S)-3-Methyl-2-oxopentanoic acid <=> L-Isoleucine. L-Isoleucine + 2-Oxoglutarate <=> (S)-3-Methyl-2-oxopentanoic acid + L-Glutamate (R02199, EC 2.6.1.42). Catalysed by branched-chain amino acid aminotransferase: ilvE.

Reaction sequence 6 (genes listed for only part of it)
Step 1: Geranylgeranyl diphosphate <=> Prephytoene diphosphate. 2 Geranylgeranyl diphosphate <=> Diphosphate + Prephytoene diphosphate (R02065, EC 2.5.1.32). Catalysed by 15-cis-phytoene synthase: crtB (Syncc8109_2503).
Step 2: Prephytoene diphosphate <=> 15-cis-Phytoene. Prephytoene diphosphate <=> Diphosphate + 15-cis-Phytoene (R04218, EC 2.5.1.32). Catalysed by 15-cis-phytoene synthase: crtB.
Step 3: 15-cis-Phytoene <=> 15,9'-dicis-Phytofluene. 15-cis-Phytoene + Plastoquinone <=> 15,9'-dicis-Phytofluene + Plastoquinol (R09653, EC 1.3.5.5). Catalysed by 15-cis-phytoene desaturase: crtD (Syncc8109_2504).
Step 4: 15,9'-dicis-Phytofluene <=> 9,15,9'-tricis-zeta-Carotene. 15,9'-dicis-Phytofluene + Plastoquinone <=> 9,15,9'-tricis-zeta-Carotene + Plastoquinol (R09654, EC 1.3.5.5). Catalysed by 15-cis-phytoene desaturase: crtD.
Step 5: 9,15,9'-tricis-zeta-Carotene <=> 9,9'-dicis-zeta-Carotene (R09655, EC 5.2.1.12). Catalysed by zeta-carotene isomerase: Syncc8109_2508.
Step 6: 9,9'-dicis-zeta-Carotene <=> 7,9,9'-tricis-Neurosporene. 9,9'-dicis-zeta-Carotene + Quinone <=> 7,9,9'-tricis-Neurosporene + Hydroquinone (R09656, EC 1.3.5.6). Catalysed by zeta-carotene desaturase: crtQ (Syncc8109_2460).
Step 7: 7,9,9'-tricis-Neurosporene <=> 7,9,7',9'-tetracis-Lycopene. 7,9,9'-tricis-Neurosporene + Quinone <=> 7,9,7',9'-tetracis-Lycopene + Hydroquinone (R09658, EC 1.3.5.6). Catalysed by zeta-carotene desaturase: crtQ.
Step 8: 7,9,7',9'-tetracis-Lycopene <=> Lycopene (R07512, EC 5.2.1.13). Catalysed by prolycopene isomerase: crtH (Syncc8109_0960).
Step 9: From the product of step 2: 15-cis-Phytoene <=> all-trans-Phytofluene. Reaction R09692. No gene is listed for this step.
Step 10: all-trans-Phytofluene <=> all-trans-zeta-Carotene. all-trans-Phytofluene + Acceptor <=> all-trans-zeta-Carotene + Reduced acceptor (R04787, EC 1.3.5.5). Catalysed by 15-cis-phytoene desaturase: crtD.
Step 11: all-trans-zeta-Carotene <=> all-trans-Neurosporene. all-trans-zeta-Carotene + Reduced acceptor + Oxygen <=> all-trans-Neurosporene + 2 H2O + Acceptor (R04798, EC 1.3.5.6). Catalysed by zeta-carotene desaturase: crtQ.
Step 12: all-trans-Neurosporene <=> Lycopene. all-trans-Neurosporene + Reduced acceptor + Oxygen <=> Lycopene + Acceptor + 2 H2O (R04800, EC 1.3.5.6). Catalysed by zeta-carotene desaturase: crtQ.

Reaction sequence 7
Step 1: L-Glutamate <=> L-Glutamyl-tRNA(Glu). tRNA(Glu) + L-Glutamate + ATP <=> L-Glutamyl-tRNA(Glu) + Diphosphate + AMP (R05578, EC 6.1.1.17). Catalysed by glutamyl-tRNA synthetase: Syncc8109_2178.
Step 2: L-Glutamyl-tRNA(Glu) <=> (S)-4-Amino-5-oxopentanoate. L-Glutamyl-tRNA(Glu) + NADPH + H+ <=> (S)-4-Amino-5-oxopentanoate + tRNA(Glu) + NADP+ (R04109, EC 1.2.1.70). Catalysed by glutamyl-tRNA reductase: hemA (Syncc8109_1437).
Step 3: (S)-4-Amino-5-oxopentanoate <=> 5-Aminolevulinate. 5-Aminolevulinate <=> (S)-4-Amino-5-oxopentanoate (R02272, EC 5.4.3.8). Catalysed by glutamate-1-semialdehyde 2,1-aminomutase: hemL (Syncc8109_0723).
Step 4: 5-Aminolevulinate <=> Porphobilinogen. 2 5-Aminolevulinate <=> Porphobilinogen + 2 H2O (R00036, EC 4.2.1.24). Catalysed by porphobilinogen synthase: Syncc8109_0559.
Step 5: Porphobilinogen <=> Hydroxymethylbilane. 4 Porphobilinogen + H2O <=> Hydroxymethylbilane + 4 Ammonia (R00084, EC 2.5.1.61). Catalysed by hydroxymethylbilane synthase: hemC (Syncc8109_0746).
Step 6: Hydroxymethylbilane <=> Uroporphyrinogen III. Hydroxymethylbilane <=> Uroporphyrinogen III + H2O (R03165, EC 4.2.1.75). Catalysed by uroporphyrinogen-III synthase: hemD (Syncc8109_2457).
Step 7: Uroporphyrinogen III <=> Coproporphyrinogen III. Uroporphyrinogen III <=> Coproporphyrinogen III + 4 CO2 (R03197, EC 4.1.1.37). Catalysed by uroporphyrinogen decarboxylase: hemE (Syncc8109_1672).
Step 8: Coproporphyrinogen III <=> Protoporphyrinogen IX. Coproporphyrinogen III + Oxygen <=> Protoporphyrinogen IX + 2 CO2 + 2 H2O (R03220, EC 1.3.3.3). Catalysed by coproporphyrinogen III oxidase: hemF (Syncc8109_0416).
Step 9: Protoporphyrinogen IX <=> Protoporphyrin. Protoporphyrinogen IX + 3 Acceptor <=> Protoporphyrin + 3 Reduced acceptor (R12605, EC 1.3.99.-). Catalysed by protoporphyrinogen IX oxidase: Syncc8109_1298.
Step 10: Protoporphyrin <=> Heme. Protoporphyrin + Fe2+ <=> Heme + 2 H+ (R00310, EC 4.98.1.1). Catalysed by protoporphyrin/coproporphyrin ferrochelatase: hemH (Syncc8109_1986).

Reaction sequence 8
Step 1: Malonyl-[acyl-carrier protein] <=> Malonyl-[acp] methyl ester. S-Adenosyl-L-methionine + Malonyl-[acyl-carrier protein] <=> S-Adenosyl-L-homocysteine + Malonyl-[acp] methyl ester (R09543, EC 2.1.1.197). Catalysed by malonyl-CoA O-methyltransferase: bioC (Syncc8109_2137).
Step 2: Malonyl-[acp] methyl ester <=> 3-Ketoglutaryl-[acp] methyl ester. Malonyl-[acp] methyl ester + Malonyl-[acyl-carrier protein] <=> 3-Ketoglutaryl-[acp] methyl ester + CO2 + Acyl-carrier protein (R10115, EC 2.3.1.179). Catalysed by 3-oxoacyl-[acyl-carrier-protein] synthase II: fabF.
Step 3: 3-Ketoglutaryl-[acp] methyl ester <=> 3-Hydroxyglutaryl-[acp] methyl ester. 3-Ketoglutaryl-[acp] methyl ester + NADPH + H+ <=> 3-Hydroxyglutaryl-[acp] methyl ester + NADP+ (R10116, EC 1.1.1.100). Catalysed by 3-oxoacyl-[acyl-carrier protein] reductase: fabG.
Step 4: 3-Hydroxyglutaryl-[acp] methyl ester <=> Enoylglutaryl-[acp] methyl ester. 3-Hydroxyglutaryl-[acp] methyl ester <=> Enoylglutaryl-[acp] methyl ester + H2O (R10117, EC 4.2.1.59). Catalysed by 3-hydroxyacyl-[acyl-carrier-protein] dehydratase: fabZ.
Step 5: Enoylglutaryl-[acp] methyl ester <=> Glutaryl-[acp] methyl ester. Enoylglutaryl-[acp] methyl ester + NADPH + H+ <=> Glutaryl-[acp] methyl ester + NADP+ (R10118, EC 1.3.1.10). Catalysed by enoyl-[acyl-carrier protein] reductase I: fabI.
Step 6: Glutaryl-[acp] methyl ester <=> 3-Ketopimeloyl-[acp] methyl ester. Glutaryl-[acp] methyl ester + Malonyl-[acyl-carrier protein] <=> 3-Ketopimeloyl-[acp] methyl ester + CO2 + Acyl-carrier protein (R10119, EC 2.3.1.179). Catalysed by 3-oxoacyl-[acyl-carrier-protein] synthase II: fabF.
Step 7: 3-Ketopimeloyl-[acp] methyl ester <=> 3-Hydroxypimeloyl-[acp] methyl ester. 3-Ketopimeloyl-[acp] methyl ester + NADPH + H+ <=> 3-Hydroxypimeloyl-[acp] methyl ester + NADP+ (R10120, EC 1.1.1.100). Catalysed by 3-oxoacyl-[acyl-carrier protein] reductase: fabG.
Step 8: 3-Hydroxypimeloyl-[acp] methyl ester <=> Enoylpimeloyl-[acp] methyl ester. 3-Hydroxypimeloyl-[acp] methyl ester <=> Enoylpimeloyl-[acp] methyl ester + H2O (R10121, EC 4.2.1.59). Catalysed by 3-hydroxyacyl-[acyl-carrier-protein] dehydratase: fabZ.
Step 9: Enoylpimeloyl-[acp] methyl ester <=> Pimeloyl-[acyl-carrier protein] methyl ester. Enoylpimeloyl-[acp] methyl ester + NADPH + H+ <=> Pimeloyl-[acyl-carrier protein] methyl ester + NADP+ (R10122, EC 1.3.1.10). Catalysed by enoyl-[acyl-carrier protein] reductase I: fabI.
Step 10: Pimeloyl-[acyl-carrier protein] methyl ester <=> Pimeloyl-[acyl-carrier protein]. Pimeloyl-[acyl-carrier protein] methyl ester + H2O <=> Pimeloyl-[acyl-carrier protein] + Methanol (R09725, EC 3.1.1.85). Catalysed by pimeloyl-[acyl-carrier protein] methyl ester esterase: Syncc8109_2136.

Reaction sequence 9
Step 1: L-Aspartate <=> 4-Phospho-L-aspartate. ATP + L-Aspartate <=> ADP + 4-Phospho-L-aspartate (R00480, EC 2.7.2.4). Catalysed by aspartate kinase: lysC (Syncc8109_0078).
Step 2: 4-Phospho-L-aspartate <=> L-Aspartate 4-semialdehyde. L-Aspartate 4-semialdehyde + Orthophosphate + NADP+ <=> 4-Phospho-L-aspartate + NADPH + H+ (R02291, EC 1.2.1.11). Catalysed by aspartate-semialdehyde dehydrogenase: asd (Syncc8109_0071).
Step 3: L-Aspartate 4-semialdehyde <=> (2S,4S)-4-Hydroxy-2,3,4,5-tetrahydrodipicolinate. L-Aspartate 4-semialdehyde + Pyruvate <=> (2S,4S)-4-Hydroxy-2,3,4,5-tetrahydrodipicolinate + H2O (R10147, EC 4.3.3.7). Catalysed by 4-hydroxy-tetrahydrodipicolinate synthase: dapA (Syncc8109_0072).
Step 4: (2S,4S)-4-Hydroxy-2,3,4,5-tetrahydrodipicolinate <=> 2,3,4,5-Tetrahydrodipicolinate. 2,3,4,5-Tetrahydrodipicolinate + NAD+ + H2O <=> (2S,4S)-4-Hydroxy-2,3,4,5-tetrahydrodipicolinate + NADH + H+ (R04198, EC 1.17.1.8). Catalysed by 4-hydroxy-tetrahydrodipicolinate reductase: dapB (Syncc8109_0854). Alternatively: 2,3,4,5-Tetrahydrodipicolinate + NADP+ + H2O <=> (2S,4S)-4-Hydroxy-2,3,4,5-tetrahydrodipicolinate + NADPH + H+ (R04199, EC 1.17.1.8). Catalysed by 4-hydroxy-tetrahydrodipicolinate reductase: dapB.
Step 5: 2,3,4,5-Tetrahydrodipicolinate <=> LL-2,6-Diaminoheptanedioate. LL-2,6-Diaminoheptanedioate + 2-Oxoglutarate <=> 2,3,4,5-Tetrahydrodipicolinate + L-Glutamate + H2O (R07613, EC 2.6.1.83). Catalysed by LL-diaminopimelate aminotransferase: Syncc8109_0316.
Step 6: LL-2,6-Diaminoheptanedioate <=> meso-2,6-Diaminoheptanedioate (R02735, EC 5.1.1.7). Catalysed by diaminopimelate epimerase: dapF (Syncc8109_1287).
Step 7: meso-2,6-Diaminoheptanedioate <=> L-Lysine. meso-2,6-Diaminoheptanedioate <=> L-Lysine + CO2 (R00451, EC 4.1.1.20). Catalysed by diaminopimelate decarboxylase: lysA (Syncc8109_0998).

Name of this pathway: Metabolic pathways - Synechococcus sp. WH 8109
KEGG pathway syh01100
Class: Pathway map
